KBase model GCF_000214825.1: genome-scale metabolic model of Thiomicrospira cyclica ALM1

The model has 841 reactions, 829 metabolites and 483 genes. Metabolites by compartment: cytosol 788, extracellular space 41.
The model file names no subsystems; reactions are grouped by the subsystem or pathway that their identifiers have in BiGG, VMH, KEGG or MetaCyc, so a group may be only a fragment of its pathway.

Subsystems (reactions, genes):
- Reactions with no subsystem: 199, 154
- Glycerophospholipid metabolism: 55, 12
- Exchange and demand reactions: 44, 0
- Transport: 32, 11
- Purine metabolism: 31, 24
- Fatty acid biosynthesis: 30, 9
- Pyrimidine metabolism: 27, 28
- Porphyrin and chlorophyll metabolism: 22, 12
- Phenylalanine, tyrosine and tryptophan biosynthesis: 19, 15
- Lipopolysaccharide biosynthesis: 18, 13
- Glycolysis / Gluconeogenesis: 17, 19
- Glycine, serine and threonine metabolism: 17, 17
- Cysteine and methionine metabolism: 14, 11
- Ubiquinone and other terpenoid-quinone biosynthesis: 14, 9
- Folate biosynthesis: 13, 6
- Arginine and proline metabolism: 13, 10
- Alanine, aspartate and glutamate metabolism: 12, 13
- Pantothenate and CoA biosynthesis: 11, 7
- Histidine metabolism: 10, 12
- Lipopolysaccharide Biosynthesis / Recycling: 10, 0
- Vitamin B6 metabolism: 9, 8
- Terpenoid backbone biosynthesis: 9, 5
- Riboflavin metabolism: 9, 4
- Nicotinate and nicotinamide metabolism: 8, 6
- Valine, leucine and isoleucine biosynthesis: 8, 6
- Lysine biosynthesis: 8, 5
- Peptidoglycan biosynthesis: 7, 4
- Pyruvate metabolism: 7, 6
- Citrate cycle (TCA cycle): 7, 6
- One carbon pool by folate: 7, 5
- Pentose phosphate pathway: 7, 7
- Streptomycin biosynthesis: 6, 6
- Oxidative Phosphorylation: 6, 8
- Thiamine metabolism: 6, 4
- Amino sugar and nucleotide sugar metabolism: 6, 6
- Glutathione metabolism: 4, 6
- Cofactor and Prosthetic Group Biosynthesis: 4, 3
- Starch and sucrose metabolism: 4, 2
- Carbon fixation in photosynthetic organisms: 4, 5
- Carotenoid biosynthesis: 3, 1
- Methane metabolism: 3, 3
- Nitrogen metabolism: 3, 3
- Valine, leucine and isoleucine degradation: 3, 1
- Inorganic Ion Transport and Metabolism: 3, 2
- D-Alanine metabolism: 3, 2
- Citric Acid Cycle: 3, 3
- Glyoxylate and dicarboxylate metabolism: 3, 3
- Propanoate metabolism: 3, 1
- D-Glutamine and D-glutamate metabolism: 3, 2
- Biotin metabolism: 3, 3
- Transport, extracellular: 3, 2
- Fatty Acid Degradation: 3, 0
- Lysine degradation: 2, 1
- Lipid A-core biosynthesis (E. coli K-12): 2, 2
- Transport, Vacuolar: 2, 1
- Inositol phosphate metabolism: 2, 2
- Transport, Inner Membrane: 2, 1
- Galactose metabolism: 2, 3
- superpathway of chorismate metabolism: 2, 1
- Fructose and mannose metabolism: 2, 3
- adenosylcobalamin biosynthesis II (aerobic): 2, 1
- aerobic respiration I (cytochrome c): 2, 3
- Phenylalanine metabolism: 2, 3
- beta-Alanine metabolism: 2, 2
- long-chain fatty acid activation: 2, 1
- Glycerolipid metabolism: 2, 1
- S-adenosyl-L-methionine cycle I: 1, 1
- superpathway of (Kdo)2-lipid A biosynthesis: 1, 1
- (aminomethyl)phosphonate degradation: 1, 1
- Cysteine Metabolism: 1, 1
- Purine and Pyrimidine Biosynthesis: 1, 1
- Cyanoamino acid metabolism: 1, 1
- Teichoic acid biosynthesis: 1, 1
- superpathway of phospholipid biosynthesis I (bacteria): 1, 2
- Peptidoglycan Metabolism: 1, 1
- Synthesis and degradation of ketone bodies: 1, 1
- Pentose and glucuronate interconversions: 1, 1
- superoxide radicals degradation: 1, 1
- TCA cycle VII (acetate-producers): 1, 1
- Oxidoreduction of electron transfer metabolites: 1, 15
- rubber biosynthesis: 1, 1
- heterolactic fermentation: 1, 1
- ATP biosynthesis: 1, 5
- Butanoate metabolism: 1, 1
- superpathway of methylglyoxal degradation: 1, 1
- ophiobolin F biosynthesis: 1, 1
- Quinone Biosynthesis: 1, 1
- Selenocompound metabolism: 1, 1
- Carbon fixation pathways in prokaryotes: 1, 2
- Channel-type facilitator: 1, 2
- Nucleotide Metabolism: 1, 1
- superpathway of histidine, purine, and pyrimidine biosynthesis: 1, 1
- Transport, Outer Membrane Porin: 1, 1
- Sulfur metabolism: 1, 1
- sedoheptulose bisphosphate bypass: 1, 1
- superpathway of purine nucleotides de novo biosynthesis II: 1, 1
- pentose phosphate pathway (oxidative branch) I: 1, 1
- Fatty acid activation: 1, 1
- Alternate Carbon Metabolism: 1, 1
- L-lysine biosynthesis I: 1, 0
- L-leucine degradation I: 1, 0
- Fatty Acid Metabolism: 1, 0
- L-isoleucine degradation I: 1, 0
- Toluene degradation: 1, 0
- Valine, leucine, and isoleucine metabolism: 1, 0
- Threonine and Lysine Metabolism: 1, 0

Biomass reaction GramNegativeBiomass auto biomass: 35.5403 H2O + 40.1102 ATP + 0.00309647 NAD + 0.00309647 NADP + 0.00309647 CoA + 0.00309647 FAD + 0.00309647 Pyridoxal phosphate + 0.00309647 S-Adenosyl-L-methionine + 0.219088 L-Glutamate + 0.00309647 Heme + 0.00309647 Mn2+ + 0.50987 Glycine + 0.00309647 Zn2+ + 0.427934 L-Alanine + 0.135407 GTP + 0.285438 L-Lysine + 0.200831 L-Aspartate + 0.00309647 GSH + 0.00309647 Sulfate + 0.246697 L-Arginine + 0.0841036 CTP + 0.219088 L-Glutamine + 0.179456 L-Serine + 0.00309647 TPP + 0.00309647 Cu2+ + 0.127801 L-Methionine + 0.0908319 UTP + 0.00309647 Ca2+ + 0.0472019 L-Tryptophan + 0.154519 L-Phenylalanine + 0.120677 L-Tyrosine + 0.0761465 L-Cysteine + 0.00309647 Tetrahydrofolate + 0.00309647 Cl- + 0.375389 L-Leucine + 0.0169824 dATP + 0.00309647 Putrescine + 0.0792636 L-Histidine + 0.184355 L-Proline + 0.200831 L-Asparagine + 0.00309647 Co2+ + 0.352233 L-Valine + 0.211073 L-Threonine + 0.00309647 Calomide + 0.00309647 10-Formyltetrahydrofolate + 0.00309647 K+ + 0.00309647 Riboflavin + 0.0150599 dGTP + 0.00309647 Mg + 0.00309647 Spermidine + 0.241799 L-Isoleucine + 0.00309647 5-Methyltetrahydrofolate + 0.0150599 dCTP + 0.0169824 TTP + 0.00309647 Siroheme + 0.0250106 Bactoprenyl diphosphate + 0.00309647 Fe2+ + 0.00309647 fe3 + 0.00309647 ACP + 0.00309647 2-Demethylmenaquinone 8 + 0.0250106 core oligosaccharide lipid A + 0.00309647 Menaquinone 8 + 0.010648 phosphatidylethanolamine dioctadecanoyl + 0.010648 Phosphatidylglycerol dioctadecanoyl + 0.00309647 Ubiquinone-8 + 0.0250106 Peptidoglycan polymer (n subunits) + 0.010648 Diisoheptadecanoylphosphatidylethanolamine + 0.010648 Dianteisoheptadecanoylphosphatidylethanolamine + 0.010648 Diisoheptadecanoylphosphatidylglycerol + 0.010648 Dianteisoheptadecanoylphosphatidylglycerol + 0.010648 Stearoylcardiolipin (B. subtilis) + 0.010648 Isoheptadecanoylcardiolipin (B. subtilis) + 0.010648 Anteisoheptadecanoylcardiolipin (B. subtilis) + Protein biosynthesis + DNA replication + RNA transcription => 40 ADP + 39.9969 Phosphate + 0.484603 PPi + 40 H+ + 0.00309647 Dimethylbenzimidazole + 0.00309647 Cobinamide + Biomass + 0.00309647 apo-ACP + 0.0250106 Peptidoglycan polymer (n-1 subunits)